lane122s000519_bin.1.s (franciscozorrilla/soil_auxo): Fatty Acid Degradation
Organism: an organism or community that the file does not name
5 reactions and 8 genes.
The model file names no subsystems; reactions are grouped by the subsystem or pathway that their identifiers have in BiGG, VMH, KEGG or MetaCyc, so a group may be only a fragment of its pathway.

reaction | equation | compartment | EC | gene rule | PMID
Acyl-CoA dehydrogenase (butanoyl-CoA) | Crotonoyl-CoA + H+ + NADH -> Butanoyl-CoA + NAD+ | cytosol | 1.3.1.44, 1.3.1.9, 1.3.99.2 | NODE_1_length_183356_cov_14_356817_119 or NODE_2_length_173487_cov_14_624191_6 or NODE_2_length_173487_cov_14_624191_7 or NODE_35_length_36797_cov_6_351879_16 or NODE_77_length_7545_cov_5_292314_7 | -
Acyl-CoA dehydrogenase (hexanoyl-CoA) | H+ + Trans-Hex-2-enoyl-CoA + NADH <-> Hexanoyl-CoA (n-C6:0CoA) + NAD+ | cytosol | 1.3.1.44 | NODE_2_length_173487_cov_14_624191_6 or NODE_2_length_173487_cov_14_624191_7 | -
Acyl-CoA dehydrogenase (octanoyl-CoA) | NAD+ + Octanoyl-CoA (n-C8:0CoA) <-> H+ + NADH + Trans-Oct-2-enoyl-CoA | cytosol | 1.3.99.3 | NODE_2_length_173487_cov_14_624191_6 or NODE_2_length_173487_cov_14_624191_7 | -
Fatty acid  CoA ligase  tetradecanoate | ATP + CoA + Tetradecanoate (n-C14:0) -> AMP + Diphosphate + Tetradecanoyl-CoA (n-C14:0CoA) | cytosol | - | NODE_35_length_36797_cov_6_351879_17 or NODE_3_length_159787_cov_11_212385_96 or NODE_48_length_19540_cov_10_024765_18 | -
Acyl-CoA dehydrogenase (tetradecanoyl-CoA) | NAD+ + Tetradecanoyl-CoA (n-C14:0CoA) <-> H+ + NADH + Trans-Tetradec-2-enoyl-CoA | cytosol | 1.3.99.3 | NODE_2_length_173487_cov_14_624191_6 or NODE_2_length_173487_cov_14_624191_7 | -